One subsystem of AGORA2 Staphylococcus aureus M0350, a genome-scale metabolic model of Staphylococcus aureus M0350, version 2.01: 9 reactions and 14 genes.

- 2 Acetyl-CoA ⇌ Acetoacetyl-CoA + CoA in the cytosol. Acetyl Coenzyme A C-Acetyltransferase (EC 2.3.1.9), encoded by (UGU_RS09715 or UGU_RS08665 or UGU_RS08065) or (UGU_RS09715 or UGU_RS08665).
- chorismate + L-glutamine → anthranilate + L-glutamate + H+ + Pyruvate in the cytosol. anthranilate synthase (EC 4.1.3.27), encoded by 1158523.3.1870_1.peg or 1158523.3.1871_2.peg.
- anthranilate + 5-Phospho-alpha-D-ribose 1-diphosphate → Diphosphate + N-(5-Phospho-D-ribosyl)anthranilate in the cytosol. anthranilate phosphoribosyltransferase (EC 2.4.2.18), encoded by 1158523.3.1872_5.peg.
- N-(5-Phospho-D-ribosyl)anthranilate ⇌ 1-(2-Carboxyphenylamino)-1-deoxy-D-ribulose 5-phosphate in the cytosol. phosphoribosylanthranilate isomerase (EC 5.3.1.24), encoded by 1158523.3.1874_6.peg.
- 1-(2-Carboxyphenylamino)-1-deoxy-D-ribulose 5-phosphate + H+ → C-(3-Indolyl)-glycerol 3-phosphate + CO2 + H2O in the cytosol. indole-3-glycerol-phosphate synthase (EC 4.1.1.48), encoded by 1158523.3.1873_9.peg.
- C-(3-Indolyl)-glycerol 3-phosphate + L-serine → Glyceraldehyde 3-phosphate + H2O + L-tryptophan in the cytosol. tryptophan synthase (indoleglycerol phosphate) (EC 4.2.1.20), encoded by 1158523.3.1875_11.peg or 1158523.3.1876_10.peg.
- C-(3-Indolyl)-glycerol 3-phosphate ⇌ Glyceraldehyde 3-phosphate + Indole in the cytosol. (1S,2R)-1-C-(indol-3-yl)glycerol 3-phosphate (EC 4.2.1.20), encoded by UGU_RS13530 and UGU_RS13525.
- Indole + L-serine → H2O + L-tryptophan in the cytosol. tryptophan synthase (indole) (EC 4.2.1.122, 4.2.1.20), encoded by UGU_RS13530 and UGU_RS13525.
- chorismate + Ammonium → anthranilate + H2O + H+ + Pyruvate in the cytosol. anthranilate synthase 2 (EC 4.1.3.27), encoded by UGU_RS13500 and UGU_RS13505.

Genes: UGU_RS09715, UGU_RS08665, UGU_RS08065, 1158523.3.1872_5.peg, 1158523.3.1870_1.peg, 1158523.3.1871_2.peg, UGU_RS13500, UGU_RS13505, 1158523.3.1873_9.peg, 1158523.3.1874_6.peg, 1158523.3.1875_11.peg, 1158523.3.1876_10.peg, UGU_RS13530, UGU_RS13525

Subsystem: Tryptophan metabolism